bin5.mdl (vicru93/Community-scale-metabolic-modelling-in-AD), a genome-scale metabolic model of an organism or community that the file does not name: subsystems with one or two reactions
The model file names no subsystems; reactions are grouped by the subsystem or pathway that their identifiers have in BiGG, VMH, KEGG or MetaCyc, so a group may be only a fragment of its pathway.

Amino Acid Metabolism
1. aminopeptidase (rxn12637_c0), EC 3.4.13.18
   H2O + gly-asp-L <-> Glycine + L-Aspartate  (cytosol)
   Genes: bin5_SPAdes_re-assembly_contigs.fa_assembly.RAST.CDS.2410_mRNA and bin5_SPAdes_re-assembly_contigs.fa_assembly.RAST.CDS.2410
2. methionyl aminopeptidase (rxn12634_c0)
   H2O + gly-glu-L <-> L-Glutamate + Glycine  (cytosol)
   Genes: bin5_SPAdes_re-assembly_contigs.fa_assembly.RAST.CDS.2410_mRNA and bin5_SPAdes_re-assembly_contigs.fa_assembly.RAST.CDS.2410

Pentose and glucuronate interconversions
1. UDP-glucose:NAD+ 6-oxidoreductase (rxn00211_c0), EC 1.1.1.22
   H2O + 2 NAD + UDP-glucose <-> 2 NADH + 3 H+ + UDPglucuronate  (cytosol)
   Genes: bin5_SPAdes_re-assembly_contigs.fa_assembly.RAST.CDS.537 and bin5_SPAdes_re-assembly_contigs.fa_assembly.RAST.CDS.537_mRNA
2. L-Arabitol:NADP+ 1-oxidoreductase (rxn01291_c0), EC 1.1.1.21
   NADP + L-Lyxitol <-> NADPH + H+ + L-Arabinose  (cytosol)
   Genes: bin5_SPAdes_re-assembly_contigs.fa_assembly.RAST.CDS.1417_mRNA and bin5_SPAdes_re-assembly_contigs.fa_assembly.RAST.CDS.1417

superpathway of (Kdo)2-lipid A biosynthesis
1. D-arabinose-5-phosphate aldose-ketose-isomerase (rxn01117_c0), EC 5.3.1.13
   D-Arabinose5-phosphate <-> D-Ribulose5-phosphate  (cytosol)
   Genes: bin5_SPAdes_re-assembly_contigs.fa_assembly.RAST.CDS.1423 and bin5_SPAdes_re-assembly_contigs.fa_assembly.RAST.CDS.1423_mRNA

(aminomethyl)phosphonate degradation
1. diphosphate phosphohydrolase (rxn00001_c0), EC 3.6.1.1
   H2O + PPi -> 2 Phosphate + H+  (cytosol)
   Genes: bin5_SPAdes_re-assembly_contigs.fa_assembly.RAST.CDS.1242_mRNA and bin5_SPAdes_re-assembly_contigs.fa_assembly.RAST.CDS.1242

Nitrogen metabolism
1. nitrous-oxide:NAD+ oxidoreductase (rxn01806_c0), EC 1.7.1.14
   NADH [cytosol] + H+ [cytosol] + 2 NO [extracellular space] -> H2O [cytosol] + NAD [cytosol] + Nitrous oxide [extracellular space]
   Genes: bin5_SPAdes_re-assembly_contigs.fa_assembly.RAST.CDS.1506_mRNA and bin5_SPAdes_re-assembly_contigs.fa_assembly.RAST.CDS.1506 and bin5_SPAdes_re-assembly_contigs.fa_assembly.RAST.CDS.991 and bin5_SPAdes_re-assembly_contigs.fa_assembly.RAST.CDS.991_mRNA
2. carbamate hydro-lyase (rxn05064_c0), EC 3.5.1.110, 4.2.1.104
   2 H+ + Carbamate -> CO2 + NH3  (cytosol)

Taurine and hypotaurine metabolism
1. ATP:acetate phosphotransferase (rxn00225_c0), EC 2.7.2.15, 2.7.2.1
   ATP + Acetate <-> ADP + Acetylphosphate  (cytosol)
   Genes: bin5_SPAdes_re-assembly_contigs.fa_assembly.RAST.CDS.816 and bin5_SPAdes_re-assembly_contigs.fa_assembly.RAST.CDS.816_mRNA
2. acetyl-CoA:phosphate acetyltransferase (rxn00173_c0), EC 2.3.1.8
   Phosphate + Acetyl-CoA <-> CoA + Acetylphosphate  (cytosol)
   Genes: bin5_SPAdes_re-assembly_contigs.fa_assembly.RAST.CDS.818 and bin5_SPAdes_re-assembly_contigs.fa_assembly.RAST.CDS.818_mRNA

Transport, Nuclear
1. H2Ot5 (rxn05319_c0)
   H2O [extracellular space] <-> H2O [cytosol]
   Genes: bin5_SPAdes_re-assembly_contigs.fa_assembly.RAST.CDS.2164 and bin5_SPAdes_re-assembly_contigs.fa_assembly.RAST.CDS.2164_mRNA

Inositol phosphate metabolism
1. 1D-myo-Inositol 1-phosphate phosphohydrolase (rxn00881_c0), EC 3.1.3.25
   H2O + Inositol 1-phosphate -> Phosphate + L-Inositol  (cytosol)
   Genes: bin5_SPAdes_re-assembly_contigs.fa_assembly.RAST.CDS.547 and bin5_SPAdes_re-assembly_contigs.fa_assembly.RAST.CDS.547_mRNA
2. 1D-myo-Inositol 4-phosphate phosphohydrolase (rxn00882_c0), EC 3.1.3.25
   H2O + Inositol 4-phosphate -> Phosphate + L-Inositol  (cytosol)
   Genes: bin5_SPAdes_re-assembly_contigs.fa_assembly.RAST.CDS.547 and bin5_SPAdes_re-assembly_contigs.fa_assembly.RAST.CDS.547_mRNA

Selenoamino acid metabolism
1. ATP:L-selenomethione S-adenosyltransferase (rxn03264_c0), EC 2.5.1.6
   H2O + ATP + Selenomethionine -> Phosphate + PPi + H+ + Se-Adenosylselenomethionine  (cytosol)
   Genes: bin5_SPAdes_re-assembly_contigs.fa_assembly.RAST.CDS.1352 and bin5_SPAdes_re-assembly_contigs.fa_assembly.RAST.CDS.1352_mRNA

Transport, periplasmatic
1. Transport of thymidine, extracellular (rxn05200_c0)
   H+ [extracellular space] + Thymidine [extracellular space] <-> H+ [cytosol] + Thymidine [cytosol]
   Genes: bin5_SPAdes_re-assembly_contigs.fa_assembly.RAST.CDS.1821 and bin5_SPAdes_re-assembly_contigs.fa_assembly.RAST.CDS.1821_mRNA
2. Uridine permease (rxn05199_c0)
   H+ [extracellular space] + Uridine [extracellular space] <-> H+ [cytosol] + Uridine [cytosol]
   Genes: bin5_SPAdes_re-assembly_contigs.fa_assembly.RAST.CDS.1821 and bin5_SPAdes_re-assembly_contigs.fa_assembly.RAST.CDS.1821_mRNA

L-lysine biosynthesis I
1. L-Aspartate-4-semialdehyde hydro-lyase (adding pyruvate and cyclizing) (rxn01644_c0), EC 4.2.1.52
   Pyruvate + L-Aspartate4-semialdehyde -> 2 H2O + H+ + Dihydrodipicolinate  (cytosol)
   Genes: bin5_SPAdes_re-assembly_contigs.fa_assembly.RAST.CDS.1672 and bin5_SPAdes_re-assembly_contigs.fa_assembly.RAST.CDS.1672_mRNA

Carbon fixation in photosynthetic organisms
1. Sedoheptulose 1,7-bisphosphate D-glyceraldehyde-3-phosphate-lyase (rxn01334_c0), EC 4.1.2.-, 4.1.2.13
   Sedoheptulose 1,7-bisphosphate <-> Glycerone-phosphate + D-Erythrose4-phosphate  (cytosol)
   Genes: bin5_SPAdes_re-assembly_contigs.fa_assembly.RAST.CDS.53_mRNA and bin5_SPAdes_re-assembly_contigs.fa_assembly.RAST.CDS.53
2. D-Fructose 6-phosphate:D-glyceraldehyde-3-phosphate glycolaldehyde transferase (rxn00785_c0), EC 2.2.1.1
   D-fructose-6-phosphate + Glyceraldehyde3-phosphate <-> D-Xylulose5-phosphate + D-Erythrose4-phosphate  (cytosol)
   Genes: (bin5_SPAdes_re-assembly_contigs.fa_assembly.RAST.CDS.1557 and bin5_SPAdes_re-assembly_contigs.fa_assembly.RAST.CDS.1557_mRNA) or (bin5_SPAdes_re-assembly_contigs.fa_assembly.RAST.CDS.1559 and bin5_SPAdes_re-assembly_contigs.fa_assembly.RAST.CDS.1559_mRNA)

Peptidoglycan Metabolism
1. Undecaprenyl-diphospho-N-acetylmuramoyl-(N-acetylglucosamine)- (rxn03406_c0), EC 6.3.1.2
   ATP + NH3 + Undecaprenyl-diphospho-N-acetylmuramoyl-(N-acetylglucosamine)-L-alanyl-D-glutamyl-L-lysyl-D-alanyl-D-alanine -> ADP + Phosphate + H+ + Undecaprenyl-diphospho-N-acetylmuramoyl-(N-acetylglucosamine)-L-alanyl-D-glutaminyl-L-lysyl-D-alanyl-D-alanine  (cytosol)
   Genes: bin5_SPAdes_re-assembly_contigs.fa_assembly.RAST.CDS.1993 and bin5_SPAdes_re-assembly_contigs.fa_assembly.RAST.CDS.1993_mRNA

Purine and Pyrimidine Biosynthesis
1. guanylate kinase (GMP:dATP) (rxn09562_c0)
   H+ + dATP + GMP <-> GDP + dADP  (cytosol)
   Genes: bin5_SPAdes_re-assembly_contigs.fa_assembly.RAST.CDS.1999_mRNA and bin5_SPAdes_re-assembly_contigs.fa_assembly.RAST.CDS.1999

1,3-propanediol biosynthesis (engineered)
1. D-glucose transport in via proton symport (rxn05573_c0)
   D-Glucose [extracellular space] + H+ [extracellular space] -> D-Glucose [cytosol] + H+ [cytosol]
   Genes: bin5_SPAdes_re-assembly_contigs.fa_assembly.RAST.CDS.2028_mRNA and bin5_SPAdes_re-assembly_contigs.fa_assembly.RAST.CDS.2028

Carbon fixation pathways in prokaryotes
1. propanoyl-CoA:NADP+ 2-oxidoreductase (rxn00668_c0), EC 1.3.1.-, 1.3.1.84
   NADPH + Acrylyl-CoA <-> NADP + Propionyl-CoA  (cytosol)
   Genes: bin5_SPAdes_re-assembly_contigs.fa_assembly.RAST.CDS.2595_mRNA and bin5_SPAdes_re-assembly_contigs.fa_assembly.RAST.CDS.2595
2. Succinate:(acceptor) oxidoreductase (rxn00288_c0), EC 1.3.99.1
   FAD + Succinate + H+ -> Fumarate + FADH2  (cytosol)
   Genes: bin5_SPAdes_re-assembly_contigs.fa_assembly.RAST.CDS.2002_mRNA and bin5_SPAdes_re-assembly_contigs.fa_assembly.RAST.CDS.2002 and bin5_SPAdes_re-assembly_contigs.fa_assembly.RAST.CDS.2003_mRNA and bin5_SPAdes_re-assembly_contigs.fa_assembly.RAST.CDS.2003

Biotin metabolism
1. Biotin:CoA ligase (AMP-forming) (rxn00792_c0), EC 6.3.4.9, 6.2.1.11, 6.3.4.15, 6.3.4.11, 6.3.4.10
   ATP + BIOT -> PPi + Biotinyl-5-AMP  (cytosol)
   Genes: bin5_SPAdes_re-assembly_contigs.fa_assembly.RAST.CDS.1289
2. Biotinyl-5'-AMP:apo-[carboxylase] ligase (AMP-forming) (rxn06864_c0), EC 6.3.4.9, 6.3.4.11, 6.3.4.10, 6.3.4.15
   Biotinyl-5-AMP + Apo-[carboxylase] <-> AMP + H+ + Holo-[carboxylase]  (cytosol)
   Genes: bin5_SPAdes_re-assembly_contigs.fa_assembly.RAST.CDS.1289

superoxide radicals degradation
1. Superoxide:superoxide oxidoreductase (rxn00206_c0), EC 1.15.1.1
   O2 + H2O2 -> 2 H+ + 2 O2-  (cytosol)
   Genes: (bin5_SPAdes_re-assembly_contigs.fa_assembly.RAST.CDS.877 and bin5_SPAdes_re-assembly_contigs.fa_assembly.RAST.CDS.877_mRNA) or (bin5_SPAdes_re-assembly_contigs.fa_assembly.RAST.CDS.770 and bin5_SPAdes_re-assembly_contigs.fa_assembly.RAST.CDS.769_mRNA and bin5_SPAdes_re-assembly_contigs.fa_assembly.RAST.CDS.770_mRNA and bin5_SPAdes_re-assembly_contigs.fa_assembly.RAST.CDS.769)

Benzoate degradation
1. Succinyl-CoA:3-oxoadipate CoA-transferase (rxn02143_c0), EC 2.8.3.6
   5 H+ + Succinyl-CoA + 3-Oxoadipate <-> Succinate + 3-Oxoadipyl-CoA  (cytosol)
   Genes: bin5_SPAdes_re-assembly_contigs.fa_assembly.RAST.CDS.329_mRNA and bin5_SPAdes_re-assembly_contigs.fa_assembly.RAST.CDS.328 and bin5_SPAdes_re-assembly_contigs.fa_assembly.RAST.CDS.328_mRNA and bin5_SPAdes_re-assembly_contigs.fa_assembly.RAST.CDS.329

Citric Acid Cycle
1. fumarate reductase (rxn08527_c0), EC 1.3.99.1
   Fumarate + Menaquinol 8 <-> Succinate + Menaquinone 8  (cytosol)
   Genes: bin5_SPAdes_re-assembly_contigs.fa_assembly.RAST.CDS.2002_mRNA and bin5_SPAdes_re-assembly_contigs.fa_assembly.RAST.CDS.2002 and bin5_SPAdes_re-assembly_contigs.fa_assembly.RAST.CDS.2003_mRNA and bin5_SPAdes_re-assembly_contigs.fa_assembly.RAST.CDS.2003
2. fumarate reductase (rxn08528_c0), EC 1.3.99.1
   Fumarate + 2-Demethylmenaquinol 8 <-> Succinate + 2-Demethylmenaquinone 8  (cytosol)
   Genes: bin5_SPAdes_re-assembly_contigs.fa_assembly.RAST.CDS.2002_mRNA and bin5_SPAdes_re-assembly_contigs.fa_assembly.RAST.CDS.2002 and bin5_SPAdes_re-assembly_contigs.fa_assembly.RAST.CDS.2003_mRNA and bin5_SPAdes_re-assembly_contigs.fa_assembly.RAST.CDS.2003

Oxidoreduction of electron transfer metabolites
1. NADH dehydrogenase (ubiquinone-8 & 3.5 protons) (rxn10122_c0), EC 1.6.5.3
   NADH [cytosol] + 4.5 H+ [cytosol] + Ubiquinone-8 [cytosol] -> NAD [cytosol] + 3.5 H+ [extracellular space] + Ubiquinol-8 [cytosol]
   Genes: bin5_SPAdes_re-assembly_contigs.fa_assembly.RAST.CDS.908_mRNA and bin5_SPAdes_re-assembly_contigs.fa_assembly.RAST.CDS.944_mRNA and bin5_SPAdes_re-assembly_contigs.fa_assembly.RAST.CDS.940 and bin5_SPAdes_re-assembly_contigs.fa_assembly.RAST.CDS.942_mRNA and bin5_SPAdes_re-assembly_contigs.fa_assembly.RAST.CDS.945 and bin5_SPAdes_re-assembly_contigs.fa_assembly.RAST.CDS.942 and bin5_SPAdes_re-assembly_contigs.fa_assembly.RAST.CDS.908 and bin5_SPAdes_re-assembly_contigs.fa_assembly.RAST.CDS.943 and bin5_SPAdes_re-assembly_contigs.fa_assembly.RAST.CDS.1231 and bin5_SPAdes_re-assembly_contigs.fa_assembly.RAST.CDS.946_mRNA and bin5_SPAdes_re-assembly_contigs.fa_assembly.RAST.CDS.938_mRNA and bin5_SPAdes_re-assembly_contigs.fa_assembly.RAST.CDS.940_mRNA and bin5_SPAdes_re-assembly_contigs.fa_assembly.RAST.CDS.939 and bin5_SPAdes_re-assembly_contigs.fa_assembly.RAST.CDS.947_mRNA and bin5_SPAdes_re-assembly_contigs.fa_assembly.RAST.CDS.947 and bin5_SPAdes_re-assembly_contigs.fa_assembly.RAST.CDS.937_mRNA and bin5_SPAdes_re-assembly_contigs.fa_assembly.RAST.CDS.946 and bin5_SPAdes_re-assembly_contigs.fa_assembly.RAST.CDS.943_mRNA and bin5_SPAdes_re-assembly_contigs.fa_assembly.RAST.CDS.1231_mRNA and bin5_SPAdes_re-assembly_contigs.fa_assembly.RAST.CDS.944 and bin5_SPAdes_re-assembly_contigs.fa_assembly.RAST.CDS.941_mRNA and bin5_SPAdes_re-assembly_contigs.fa_assembly.RAST.CDS.937 and bin5_SPAdes_re-assembly_contigs.fa_assembly.RAST.CDS.938 and bin5_SPAdes_re-assembly_contigs.fa_assembly.RAST.CDS.939_mRNA and bin5_SPAdes_re-assembly_contigs.fa_assembly.RAST.CDS.945_mRNA and bin5_SPAdes_re-assembly_contigs.fa_assembly.RAST.CDS.941

rubber biosynthesis
1. Farnesyl diphosphate:Isopentenyl diphosphate farnesyl cistransferase (rxn03843_c0), EC 2.5.1.-
   Isopentenyldiphosphate + Farnesyldiphosphate -> PPi + H+ + trans,trans,cis-Geranylgeranyl diphosphate  (cytosol)
   Genes: bin5_SPAdes_re-assembly_contigs.fa_assembly.RAST.CDS.1414_mRNA and bin5_SPAdes_re-assembly_contigs.fa_assembly.RAST.CDS.1414

Lipopolysaccharide Biosynthesis / Recycling
1. O16 antigen polymerase (periplasm) (rxn09022_c0)
   2 O16 antigen undecaprenyl diphosphate <-> Bactoprenyl diphosphate + (O16 antigen)x2 undecaprenyl diphosphate  (cytosol)
   Genes: bin5_SPAdes_re-assembly_contigs.fa_assembly.RAST.CDS.144_mRNA and bin5_SPAdes_re-assembly_contigs.fa_assembly.RAST.CDS.144

Lipid A-core biosynthesis (E. coli K-12)
1. heptosyltransferase II (LPS core synthesis) (rxn08711_c0), EC 2.-.-.-
   ADP-L-glycero-D-manno-heptose + heptosyl-kdo2-lipidA <-> ADP + heptosyl-heptosyl-kdo2-lipidA  (cytosol)
   Genes: (bin5_SPAdes_re-assembly_contigs.fa_assembly.RAST.CDS.1266_mRNA and bin5_SPAdes_re-assembly_contigs.fa_assembly.RAST.CDS.1855 and bin5_SPAdes_re-assembly_contigs.fa_assembly.RAST.CDS.1855_mRNA and bin5_SPAdes_re-assembly_contigs.fa_assembly.RAST.CDS.1266) or (bin5_SPAdes_re-assembly_contigs.fa_assembly.RAST.CDS.1855 and bin5_SPAdes_re-assembly_contigs.fa_assembly.RAST.CDS.1266)

Lipids
1. acyl-CoA dehydrogenase (hexadecanoyl-CoA) (rxn05732_c0)
   NADH + H+ + (2E)-Hexadecenoyl-CoA -> NAD + Palmitoyl-CoA  (cytosol)
   Genes: bin5_SPAdes_re-assembly_contigs.fa_assembly.RAST.CDS.1780_mRNA and bin5_SPAdes_re-assembly_contigs.fa_assembly.RAST.CDS.1780

Butanoate metabolism
1. rxn02527 (rxn02527_c0), EC 1.1.1.-
   NADH + H+ + Butanal -> NAD + n-Butanol  (cytosol)
   Genes: bin5_SPAdes_re-assembly_contigs.fa_assembly.RAST.CDS.455 and bin5_SPAdes_re-assembly_contigs.fa_assembly.RAST.CDS.455_mRNA
2. Acetoacetate:CoA ligase (AMP-forming) (rxn00988_c0), EC 6.2.1.16
   ATP + CoA + Acetoacetate -> PPi + AMP + H+ + Acetoacetyl-CoA  (cytosol)
   Genes: bin5_SPAdes_re-assembly_contigs.fa_assembly.RAST.CDS.1306_mRNA and bin5_SPAdes_re-assembly_contigs.fa_assembly.RAST.CDS.2555 and bin5_SPAdes_re-assembly_contigs.fa_assembly.RAST.CDS.2220_mRNA and bin5_SPAdes_re-assembly_contigs.fa_assembly.RAST.CDS.2220 and bin5_SPAdes_re-assembly_contigs.fa_assembly.RAST.CDS.1306 and bin5_SPAdes_re-assembly_contigs.fa_assembly.RAST.CDS.1307 and bin5_SPAdes_re-assembly_contigs.fa_assembly.RAST.CDS.2555_mRNA and bin5_SPAdes_re-assembly_contigs.fa_assembly.RAST.CDS.1307_mRNA

Geraniol degradation
1. 3-hydroxy-3-(4-methylpent-3-en-1-yl)glutaryl-CoA acetate-lyase (7-methyl-3-oxooct-6-enoyl-CoA-forming) (rxn07879_c0), EC 4.1.3.4, 4.1.3.26
   3-Hydroxy-3-(4-methylpent-3-en-1-yl)glutaryl-CoA <-> Acetate + 7-Methyl-3-oxo-6-octenoyl-CoA  (cytosol)
   Genes: bin5_SPAdes_re-assembly_contigs.fa_assembly.RAST.CDS.336_mRNA and bin5_SPAdes_re-assembly_contigs.fa_assembly.RAST.CDS.336

D-Alanine metabolism
1. alanine racemase (rxn00283_c0), EC 5.1.1.1
   L-Alanine <-> D-Alanine  (cytosol)
   Genes: bin5_SPAdes_re-assembly_contigs.fa_assembly.RAST.CDS.708
2. D-AlanineD-Alanine ligase (ADP-forming) (rxn00851_c0), EC 6.3.2.4
   ATP + 2 D-Alanine -> ADP + Phosphate + H+ + Ala-Ala  (cytosol)
   Genes: bin5_SPAdes_re-assembly_contigs.fa_assembly.RAST.CDS.1565 and bin5_SPAdes_re-assembly_contigs.fa_assembly.RAST.CDS.1565_mRNA

Methionine Metabolism
1. L-methionine:thioredoxin-disulfide S-oxidoreductase [L-methionine (R)-S-oxide-forming] (rxn07439_c0), EC 1.8.4.14
   H2O + L-Methionine + trdox <-> trdrd + L-Methionine (R)-S-oxide  (cytosol)
   Genes: bin5_SPAdes_re-assembly_contigs.fa_assembly.RAST.CDS.327_mRNA and bin5_SPAdes_re-assembly_contigs.fa_assembly.RAST.CDS.327

Transport, Vacuolar
1. Inorganic phosphate transporter (rxn05312_c0), EC 2.A.20.-.-
   Phosphate [cytosol] + H+ [cytosol] -> Phosphate [extracellular space] + H+ [extracellular space]
   Genes: bin5_SPAdes_re-assembly_contigs.fa_assembly.RAST.CDS.175 and bin5_SPAdes_re-assembly_contigs.fa_assembly.RAST.CDS.172 and bin5_SPAdes_re-assembly_contigs.fa_assembly.RAST.CDS.175_mRNA and bin5_SPAdes_re-assembly_contigs.fa_assembly.RAST.CDS.172_mRNA

trehalose degradation III
1. trehalose 6-phosphate:phosphate b-D-glucosyltransferase (rxn04020_c0), EC 2.4.1.216
   Phosphate + Trehalose 6-phosphate <-> D-glucose-6-phosphate + beta-D-Glucose 1-phosphate  (cytosol)
   Genes: bin5_SPAdes_re-assembly_contigs.fa_assembly.RAST.CDS.555 and bin5_SPAdes_re-assembly_contigs.fa_assembly.RAST.CDS.555_mRNA

Synthesis and degradation of ketone bodies
1. (S)-3-hydroxy-3-methylglutaryl-CoA acetoacetate-lyase (acetyl-CoA-forming) (rxn00991_c0), EC 4.1.3.4
   HMG-CoA <-> Acetyl-CoA + Acetoacetate  (cytosol)
   Genes: bin5_SPAdes_re-assembly_contigs.fa_assembly.RAST.CDS.336_mRNA and bin5_SPAdes_re-assembly_contigs.fa_assembly.RAST.CDS.336
2. succinyl-CoA:acetoacetate CoA-transferase (rxn00290_c0), EC 2.8.3.5
   Succinyl-CoA + Acetoacetate <-> Succinate + Acetoacetyl-CoA  (cytosol)
   Genes: bin5_SPAdes_re-assembly_contigs.fa_assembly.RAST.CDS.329_mRNA and bin5_SPAdes_re-assembly_contigs.fa_assembly.RAST.CDS.328 and bin5_SPAdes_re-assembly_contigs.fa_assembly.RAST.CDS.328_mRNA and bin5_SPAdes_re-assembly_contigs.fa_assembly.RAST.CDS.329

acetoin degradation
1. acetyl-CoA:acetoin O-acetyltransferase (rxn09953_c0), EC 2.3.1.190
   NAD + CoA + ACTN <-> NADH + Acetyl-CoA + H+ + Acetaldehyde  (cytosol)
   Genes: bin5_SPAdes_re-assembly_contigs.fa_assembly.RAST.CDS.1268

hydrogen oxidation III (anaerobic, NADP)
1. hydrogen:NADP+ oxidoreductase (rxn07200_c0), EC 1.12.1.3
   NADP + H2 -> NADPH + H+  (cytosol)
   Genes: bin5_SPAdes_re-assembly_contigs.fa_assembly.RAST.CDS.896 and bin5_SPAdes_re-assembly_contigs.fa_assembly.RAST.CDS.899

aerobic respiration I (cytochrome c)
1. fumarate reductase complex (i.e. FRD, involved in anaerobic respiration, repressed in aerobic respiration) (rxn09272_c0), EC 1.3.99.1, 1.3.5.1
   Succinate + Ubiquinone-8 -> Fumarate + Ubiquinol-8  (cytosol)
   Genes: bin5_SPAdes_re-assembly_contigs.fa_assembly.RAST.CDS.2002_mRNA and bin5_SPAdes_re-assembly_contigs.fa_assembly.RAST.CDS.2002 and bin5_SPAdes_re-assembly_contigs.fa_assembly.RAST.CDS.2003_mRNA and bin5_SPAdes_re-assembly_contigs.fa_assembly.RAST.CDS.2003

Selenocompound metabolism
1. ATP:selenide, water phosphotransferase (rxn02569_c0), EC 2.7.9.3
   H2O + ATP + Selenide -> Phosphate + AMP + 2 H+ + Selenophosphate  (cytosol)
   Genes: bin5_SPAdes_re-assembly_contigs.fa_assembly.RAST.CDS.2323

pyruvate fermentation to hexanol (engineered)
1. trans-2-hexenoyl-CoA  reductase (NAD+) (rxn10010_c0), EC 1.3.1.44
   NADH + H+ + (2E)-Hexenoyl-CoA -> NAD + Hexanoyl-CoA  (cytosol)
   Genes: bin5_SPAdes_re-assembly_contigs.fa_assembly.RAST.CDS.1780_mRNA and bin5_SPAdes_re-assembly_contigs.fa_assembly.RAST.CDS.1780

long-chain fatty acid activation
1. acyl-coenzyme A ligase (rxn09449_c0), EC 6.2.1.3
   ATP + CoA + ocdca -> PPi + AMP + H+ + strcoa  (cytosol)
   Genes: bin5_SPAdes_re-assembly_contigs.fa_assembly.RAST.CDS.1306_mRNA and bin5_SPAdes_re-assembly_contigs.fa_assembly.RAST.CDS.2555 and bin5_SPAdes_re-assembly_contigs.fa_assembly.RAST.CDS.2220_mRNA and bin5_SPAdes_re-assembly_contigs.fa_assembly.RAST.CDS.2220 and bin5_SPAdes_re-assembly_contigs.fa_assembly.RAST.CDS.1306 and bin5_SPAdes_re-assembly_contigs.fa_assembly.RAST.CDS.1307 and bin5_SPAdes_re-assembly_contigs.fa_assembly.RAST.CDS.2555_mRNA and bin5_SPAdes_re-assembly_contigs.fa_assembly.RAST.CDS.1307_mRNA
2. acyl-coenzyme A ligase (rxn05736_c0), EC 6.2.1.3
   ATP + CoA + Myristic acid -> PPi + AMP + H+ + Myristoyl-CoA  (cytosol)
   Genes: bin5_SPAdes_re-assembly_contigs.fa_assembly.RAST.CDS.1306_mRNA and bin5_SPAdes_re-assembly_contigs.fa_assembly.RAST.CDS.2555 and bin5_SPAdes_re-assembly_contigs.fa_assembly.RAST.CDS.2220_mRNA and bin5_SPAdes_re-assembly_contigs.fa_assembly.RAST.CDS.2220 and bin5_SPAdes_re-assembly_contigs.fa_assembly.RAST.CDS.1306 and bin5_SPAdes_re-assembly_contigs.fa_assembly.RAST.CDS.1307 and bin5_SPAdes_re-assembly_contigs.fa_assembly.RAST.CDS.2555_mRNA and bin5_SPAdes_re-assembly_contigs.fa_assembly.RAST.CDS.1307_mRNA

Nucleotide Metabolism
1. adenylate kinase (Inorganic triphosphate) (rxn10052_c0)
   AMP + Triphosphate <-> ADP + PPi  (cytosol)
   Genes: bin5_SPAdes_re-assembly_contigs.fa_assembly.RAST.CDS.2486 and bin5_SPAdes_re-assembly_contigs.fa_assembly.RAST.CDS.2486_mRNA

Aminobenzoate degradation
1. 4-Nitrophenyl phosphate phosphohydrolase (rxn02166_c0), EC 3.1.3.1, 3.1.3.41, 3.1.3.2
   H2O + 4-Nitrophenyl phosphate -> Phosphate + PNP  (cytosol)
   Genes: bin5_SPAdes_re-assembly_contigs.fa_assembly.RAST.CDS.1932 and bin5_SPAdes_re-assembly_contigs.fa_assembly.RAST.CDS.1932_mRNA

9-decynoate biosynthesis
1. acyl-[acyl-carrier-protein] synthetase  (n-C10:0) (rxn08021_c0), EC 6.2.1.20
   ATP + Decanoate + ACP -> PPi + AMP + H+ + Decanoyl-ACP  (cytosol)
   Genes: bin5_SPAdes_re-assembly_contigs.fa_assembly.RAST.CDS.597 and bin5_SPAdes_re-assembly_contigs.fa_assembly.RAST.CDS.1829_mRNA and bin5_SPAdes_re-assembly_contigs.fa_assembly.RAST.CDS.1829

Cofactor and Prosthetic Group Metabolism
1. hydrogen peroxide reductase (thioredoxin) (rxn09296_c0), EC 1.11.1.-
   H2O2 + trdrd -> 2 H2O + trdox  (cytosol)
   Genes: bin5_SPAdes_re-assembly_contigs.fa_assembly.RAST.CDS.1616_mRNA and bin5_SPAdes_re-assembly_contigs.fa_assembly.RAST.CDS.1616

sedoheptulose bisphosphate bypass
1. ATP:Sedoheptulose 7-phosphate 1-phosphotransferase (rxn01343_c0), EC 2.7.1.11
   ATP + Sedoheptulose7-phosphate -> ADP + H+ + Sedoheptulose 1,7-bisphosphate  (cytosol)
   Genes: bin5_SPAdes_re-assembly_contigs.fa_assembly.RAST.CDS.1008 and bin5_SPAdes_re-assembly_contigs.fa_assembly.RAST.CDS.1008_mRNA

enterobacterial common antigen biosynthesis
1. dTDP-4-amino-4,6-dideoxy-D-galactose:2-oxoglutarate aminotransferase (rxn03066_c0), EC 2.6.1.-, 2.6.1.33, 2.6.1.59
   2-Oxoglutarate + dTDP-4-amino-4,6-dideoxy-D-galactose <-> L-Glutamate + dTDP-4-oxo-6-deoxy-D-glucose  (cytosol)
   Genes: bin5_SPAdes_re-assembly_contigs.fa_assembly.RAST.CDS.2181 and bin5_SPAdes_re-assembly_contigs.fa_assembly.RAST.CDS.2181_mRNA

Fatty acid activation
1. fatty-acid--CoA ligase (octadecenoate) (rxn09448_c0)
   ATP + CoA + octadecenoate -> PPi + AMP + Octadecenoyl-CoA  (cytosol)
   Genes: bin5_SPAdes_re-assembly_contigs.fa_assembly.RAST.CDS.1306_mRNA and bin5_SPAdes_re-assembly_contigs.fa_assembly.RAST.CDS.2555 and bin5_SPAdes_re-assembly_contigs.fa_assembly.RAST.CDS.2220_mRNA and bin5_SPAdes_re-assembly_contigs.fa_assembly.RAST.CDS.2220 and bin5_SPAdes_re-assembly_contigs.fa_assembly.RAST.CDS.1306 and bin5_SPAdes_re-assembly_contigs.fa_assembly.RAST.CDS.1307 and bin5_SPAdes_re-assembly_contigs.fa_assembly.RAST.CDS.2555_mRNA and bin5_SPAdes_re-assembly_contigs.fa_assembly.RAST.CDS.1307_mRNA

Glycerolipid metabolism
1. D-Glyceraldehyde:NAD+ oxidoreductase (rxn01286_c0), EC 1.2.1.3
   H2O + NAD + D-Glyceraldehyde -> NADH + 2 H+ + Glycerate  (cytosol)
   Genes: bin5_SPAdes_re-assembly_contigs.fa_assembly.RAST.CDS.1908_mRNA and bin5_SPAdes_re-assembly_contigs.fa_assembly.RAST.CDS.1908
2. ATP:glycerol 3-phosphotransferase (rxn00615_c0), EC 2.7.1.30
   ATP + Glycerol -> ADP + H+ + Glycerol-3-phosphate  (cytosol)

molybdenum cofactor biosynthesis
1. [c0] (rxn45996_c0), EC 4.6.1.17
   H2O + (8S)-3',8-cyclo-7,8-dihydroguanosine 5'-triphosphate <-> PPi + 8-amino-2,12,12-trihydroxy-4,4a,5a,6,9,10,11,11a,12,12a-decahydro-[1,3,2]dioxaphosphinino[4',5':5,6]pyrano[3,2-g]pteridine 2-oxide  (cytosol)
   Genes: bin5_SPAdes_re-assembly_contigs.fa_assembly.RAST.CDS.1398_mRNA and bin5_SPAdes_re-assembly_contigs.fa_assembly.RAST.CDS.1398
2. adenylyl-molybdopterin:molybdate molybdate transferase (AMP-forming) (rxn16583_c0), EC 2.10.1.1
   H+ + Molybdate + 5'-O-{[({[(5aR,8R,9aR)-2-amino-4-oxo-6-sulfanyl-7-sulfido-3,5,5a,8,9a,10-hexahydro-4H-pyrano[3,2-g]pteridin-8-yl]methoxy}phosphinato)oxy]phosphinato}adenosine -> H2O + AMP + Mo-molybdopterin  (cytosol)
   Genes: bin5_SPAdes_re-assembly_contigs.fa_assembly.RAST.CDS.1400_mRNA and bin5_SPAdes_re-assembly_contigs.fa_assembly.RAST.CDS.1400

thiazole biosynthesis II (aerobic bacteria)
1. ATP:[ThiS] adenylyltransferase (rxn25839_c0), EC 2.7.7.73
   ATP + C-terminal Gly-Gly residue -> PPi + Adenylated-ThiS-Proteins  (cytosol)
   Genes: bin5_SPAdes_re-assembly_contigs.fa_assembly.RAST.CDS.2537 and bin5_SPAdes_re-assembly_contigs.fa_assembly.RAST.CDS.2537_mRNA

pyruvate fermentation to acetate and lactate I
1. pyruvate:NAD+ 2-oxidoreductase (CoA-acetylating) (rxn00154_c0), EC 1.2.1.-, 2.3.1.12, 1.8.1.4, 1.2.4.1
   NAD + CoA + Pyruvate <-> NADH + CO2 + Acetyl-CoA  (cytosol)
   Genes: bin5_SPAdes_re-assembly_contigs.fa_assembly.RAST.CDS.2302

bis(tungstenpterin) cofactor biosynthesis
1. tungstate transport via ABC system (periplasm) (rxn09333_c0), EC 7.3.2.g
   H2O [cytosol] + ATP [cytosol] + tungstate [extracellular space] -> ADP [cytosol] + Phosphate [cytosol] + H+ [cytosol] + tungstate [cytosol]
   Genes: bin5_SPAdes_re-assembly_contigs.fa_assembly.RAST.CDS.2075 and bin5_SPAdes_re-assembly_contigs.fa_assembly.RAST.CDS.2075_mRNA

ATP biosynthesis
1. F(1)-ATPase (rxn08173_c0), EC 3.6.3.14, 7.1.2.2
   ADP [cytosol] + Phosphate [cytosol] + 4 H+ [extracellular space] <-> H2O [cytosol] + ATP [cytosol] + 3 H+ [cytosol]
   Genes: bin5_SPAdes_re-assembly_contigs.fa_assembly.RAST.CDS.61_mRNA and bin5_SPAdes_re-assembly_contigs.fa_assembly.RAST.CDS.434 and bin5_SPAdes_re-assembly_contigs.fa_assembly.RAST.CDS.59 and bin5_SPAdes_re-assembly_contigs.fa_assembly.RAST.CDS.434_mRNA and bin5_SPAdes_re-assembly_contigs.fa_assembly.RAST.CDS.57 and bin5_SPAdes_re-assembly_contigs.fa_assembly.RAST.CDS.58_mRNA and bin5_SPAdes_re-assembly_contigs.fa_assembly.RAST.CDS.57_mRNA and bin5_SPAdes_re-assembly_contigs.fa_assembly.RAST.CDS.62 and bin5_SPAdes_re-assembly_contigs.fa_assembly.RAST.CDS.59_mRNA and bin5_SPAdes_re-assembly_contigs.fa_assembly.RAST.CDS.58 and bin5_SPAdes_re-assembly_contigs.fa_assembly.RAST.CDS.61 and bin5_SPAdes_re-assembly_contigs.fa_assembly.RAST.CDS.62_mRNA

ARG transport
1. arginine/ornithine antiporter (periplasm) (rxn08153_c0)
   L-Arginine [extracellular space] + Ornithine [cytosol] <-> L-Arginine [cytosol] + Ornithine [extracellular space]
   Genes: bin5_SPAdes_re-assembly_contigs.fa_assembly.RAST.CDS.2381_mRNA and bin5_SPAdes_re-assembly_contigs.fa_assembly.RAST.CDS.2381

assimilatory sulfate reduction III
1. adenylyl-sulfate reductase (thioredoxin) (rxn22316_c0), EC 1.8.4.10
   APS + Red-Thioredoxin -> AMP + H+ + Sulfite + Ox-Thioredoxin  (cytosol)
   Genes: bin5_SPAdes_re-assembly_contigs.fa_assembly.RAST.CDS.1140_mRNA and bin5_SPAdes_re-assembly_contigs.fa_assembly.RAST.CDS.1140

methylerythritol phosphate pathway I
1. [c0] (rxn43581_c0), EC 1.17.7.3
   H2O + 1-Hydroxy-2-methyl-2-butenyl 4-diphosphate + Oxidized-flavodoxins <-> 2 H+ + 2-C-methyl-D-erythritol2-4-cyclodiphosphate + Reduced-flavodoxins  (cytosol)
   Genes: bin5_SPAdes_re-assembly_contigs.fa_assembly.RAST.CDS.2145_mRNA and bin5_SPAdes_re-assembly_contigs.fa_assembly.RAST.CDS.2145

Entner-Doudoroff pathway III (semi-phosphorylative)
1. RXN-3443 (rxn23850_c0), EC 1.2.1.3
   H2O + NAD + Glyceraldehyde3-phosphate -> NADH + 2 H+ + 3-Phosphoglycerate  (cytosol)
   Genes: bin5_SPAdes_re-assembly_contigs.fa_assembly.RAST.CDS.1908_mRNA and bin5_SPAdes_re-assembly_contigs.fa_assembly.RAST.CDS.1908

thioredoxin pathway
1. NADPH-thioredoxin reductase (rxn27318_c0), EC 1.8.1.9
   NADP + Red-Thioredoxin <-> NADPH + H+ + Ox-Thioredoxin  (cytosol)
   Genes: bin5_SPAdes_re-assembly_contigs.fa_assembly.RAST.CDS.1312_mRNA and bin5_SPAdes_re-assembly_contigs.fa_assembly.RAST.CDS.1312

glycogen degradation I
1. maltodextrin phosphorylase (rxn26127_c0), EC 2.4.1.1
   Phosphate + Maltotetraose <-> Glucose-1-phosphate + Amylotriose  (cytosol)
   Genes: bin5_SPAdes_re-assembly_contigs.fa_assembly.RAST.CDS.590_mRNA and bin5_SPAdes_re-assembly_contigs.fa_assembly.RAST.CDS.590

thiazole component of thiamine diphosphate biosynthesis I
1. cysteine:[ThiI sulfur-carrier protein]-L-cysteine sulfurtransferase desulfurase (rxn45692_c0)
   L-Cysteine + Sulfur-Carrier-Proteins-ThiI -> L-Alanine + C15812  (cytosol)
   Genes: bin5_SPAdes_re-assembly_contigs.fa_assembly.RAST.CDS.884_mRNA and bin5_SPAdes_re-assembly_contigs.fa_assembly.RAST.CDS.884 and bin5_SPAdes_re-assembly_contigs.fa_assembly.RAST.CDS.2194_mRNA and bin5_SPAdes_re-assembly_contigs.fa_assembly.RAST.CDS.2194 and bin5_SPAdes_re-assembly_contigs.fa_assembly.RAST.CDS.2191

Valine, leucine and isoleucine biosynthesis
1. 2-Oxo-4-methyl-3-carboxypentanoate decarboxylation (rxn01208_c0)
   H+ + 2-isopropyl-3-oxosuccinate -> CO2 + 4MOP  (cytosol)
2. acetyl-CoA:3-methyl-2-oxobutanoate C-acetyltransferase (thioester-hydrolysing, carboxymethyl-forming) (rxn00902_c0), EC 4.1.3.12, 2.3.3.13
   H2O + Acetyl-CoA + 3-Methyl-2-oxobutanoate -> 2-Isopropylmalate + CoA + H+  (cytosol)

aminopropanol phosphate biosynthesis II
1. L-2-amino-3-oxobutanoate decarboxylation (spontaneous) (rxn02666_c0)
   H+ + L-2-Amino-acetoacetate -> CO2 + Aminoacetone  (cytosol)

L-lysine degradation VII
1. RXN-8243 (rxn24718_c0)
   H2O2 + 2-Oxo-6-aminocaproate -> H2O + CO2 + 5-Aminopentanoate  (cytosol)

Valine, leucine, and isoleucine metabolism
1. 3-isopropylmalate dehydrogenase (rxn13022_c0)
   NAD + 2-Isopropylmalate -> NADH + CO2 + 4MOP  (cytosol)

Teichoic acid biosynthesis
1. trans-hexaprenyltranstransferase (rxn03891_c0), EC 2.5.1.-, 2.5.1.30
   all-trans-Hexaprenyl diphosphate + Isopentenyldiphosphate -> PPi + H+ + all-trans-Heptaprenyl diphosphate  (cytosol)

superpathway of phospholipid biosynthesis I (bacteria)
1. acyl-CoA:sn-glycerol-3-phosphate 1-O-acyltransferase (rxn10204_c0), EC 2.3.1.15
   Glycerol-3-phosphate + strcoa -> CoA + 1-octadecanoyl-sn-glycerol 3-phosphate  (cytosol)

glycine betaine biosynthesis IV (from glycine)
1. S-adenosyl-L-methionine:sarcosine N-methyltransferase (rxn05010_c0), EC 2.1.1.-, 2.1.1.157, 2.1.1.156, 2.1.1.162
   Dimethylglycine + S-Adenosyl-homocysteine + H+ -> Sarcosine + S-Adenosyl-L-methionine  (cytosol)

L-isoleucine degradation I
1. (S)-3-methyl-2-oxopentanoate:NAD+ 2-oxidoreductase (CoA-methylbutanoylating) (rxn02269_c0), EC 1.2.1.25, 1.2.1.-
   NADH + CO2 + 2-Methylbutyryl-CoA -> NAD + CoA + 3MOP  (cytosol)

Redox Metabolism
1. methanol:hydrogen-peroxide oxidoreductase (rxn00427_c0), EC 1.11.1.6, 1.11.1.7, 1.11.1.21
   2 H2O + Formaldehyde -> H2O2 + Methanol  (cytosol)

ophiobolin F biosynthesis
1. geranylgeranyl-diphosphate:isopentenyl-diphosphate transtransferase (rxn05287_c0), EC 2.5.1.81
   Isopentenyldiphosphate + Geranylgeranyl diphosphate -> pendp + PPi + H+  (cytosol)